Cardiolipin Biosynthesis CL(i-14:0/16:0/i-18:0/i-18:0) (SMP0315785)

Organism: Mus musculus
Category: Metabolite Pathway / Metabolic

Summary:
Cardiolipin (CL) is an important component of the inner mitochondrial membrane where it constitutes about 20% of the total lipid composition. It is essential for the optimal function of numerous enzymes that are involved in mitochondrial energy metabolism (Wikipedia). Cardiolipin biosynthesis occurs mainly in the mitochondria, but there also exists an alternative synthesis route for CDP-diacylglycerol that takes place in the endoplasmic reticulum. This second route may supplement this pathway. All membrane-localized enzymes are coloured dark green in the image. First, dihydroxyacetone phosphate (or glycerone phosphate) from glycolysis is used by the cytosolic enzyme glycerol-3-phosphate dehydrogenase [NAD(+)] to synthesize sn-glycerol 3-phosphate. Second, the mitochondrial outer membrane enzyme glycerol-3-phosphate acyltransferase esterifies an acyl-group to the sn-1 position of sn-glycerol 3-phosphate to form 1-acyl-sn-glycerol 3-phosphate (lysophosphatidic acid or LPA). Third, the enzyme 1-acyl-sn-glycerol-3-phosphate acyltransferase converts LPA into phosphatidic acid (PA or 1,2-diacyl-sn-glycerol 3-phosphate) by esterifying an acyl-group to the sn-2 position of the glycerol backbone. PA is then transferred to the inner mitochondrial membrane to continue cardiolipin synthesis. Fourth, magnesium-dependent phosphatidate cytidylyltransferase catalyzes the conversion of PA into CDP-diacylglycerol. Fifth, CDP-diacylglycerol--glycerol-3-phosphate 3-phosphatidyltransferase synthesizes phosphatidylglycerophosphate (PGP). Sixth, phosphatidylglycerophosphatase and protein-tyrosine phosphatase dephosphorylates PGP to form phosphatidylglycerol (PG). Last, cardiolipin synthase catalyzes the synthesis of cardiolipin by transferring a phosphatidyl group from a second CDP-diacylglycerol to PG. It requires a divalent metal cation cofactor.

References:
PMID 3027100, PMID 3755721, PMID 3015943, PMID 1721057, PMID 16682971, PMID 16141072